Pathway: Carbon metabolism - Streptomyces nigrescens
KEGG pathway snig01200
Organism: Streptomyces nigrescens (Prokaryotes > Bacteria > Actinomycetota > Streptomyces)
Projected from a reference pathway through KEGG orthologs, so not all of it need apply to this organism.
Class: Pathway map

[Pentose phosphate pathway (Pentose phosphate cycle) (module M00004, complete in this genome)]
1) beta-D-Glucose 6-phosphate => D-Glucono-1,5-lactone 6-phosphate. beta-D-Glucose 6-phosphate + NADP+ <=> D-Glucono-1,5-lactone 6-phosphate + NADPH + H+ (R02736, EC 1.1.1.363, 1.1.1.49). Catalysed by glucose-6-phosphate 1-dehydrogenase: zwf (HEK616_15690). Alternatively: beta-D-Glucose 6-phosphate + NAD+ <=> D-Glucono-1,5-lactone 6-phosphate + NADH + H+ (R10907, EC 1.1.1.363). Catalysed by glucose-6-phosphate 1-dehydrogenase: zwf.
2) D-Glucono-1,5-lactone 6-phosphate => 6-Phospho-D-gluconate. D-Glucono-1,5-lactone 6-phosphate + H2O <=> 6-Phospho-D-gluconate (R02035, EC 3.1.1.31). Catalysed by 6-phosphogluconolactonase: pgl (HEK616_15670); 6-phosphogluconolactonase: HEK616_44920.
3) 6-Phospho-D-gluconate => D-Ribulose 5-phosphate. 6-Phospho-D-gluconate + NADP+ <=> D-Ribulose 5-phosphate + CO2 + NADPH + H+ (R01528, EC 1.1.1.44). Catalysed by 6-phosphogluconate dehydrogenase: gnd (HEK616_36930), HEK616_69710. Alternatively: 6-Phospho-D-gluconate + NAD+ <=> D-Ribulose 5-phosphate + CO2 + NADH + H+ (R10221, EC 1.1.1.343). Catalysed by 6-phosphogluconate dehydrogenase: gnd, HEK616_69710.
4) D-Ribulose 5-phosphate <=> D-Xylulose 5-phosphate (R01529, EC 5.1.3.1). Catalysed by ribulose-phosphate 3-epimerase: rpe (HEK616_20920).
5) From the product of step 3: D-Ribulose 5-phosphate <=> D-Ribose 5-phosphate. D-Ribose 5-phosphate <=> D-Ribulose 5-phosphate (R01056, EC 5.3.1.6). Catalysed by ribose 5-phosphate isomerase B: HEK616_07660.
6) D-Ribose 5-phosphate + D-Xylulose 5-phosphate <=> Sedoheptulose 7-phosphate + D-Glyceraldehyde 3-phosphate. Sedoheptulose 7-phosphate + D-Glyceraldehyde 3-phosphate <=> D-Ribose 5-phosphate + D-Xylulose 5-phosphate (R01641, EC 2.2.1.1). Catalysed by transketolase: HEK616_15710, HEK616_45260, HEK616_45270, tktA (HEK616_55550).
7) Sedoheptulose 7-phosphate + D-Glyceraldehyde 3-phosphate <=> D-Erythrose 4-phosphate + D-Fructose 6-phosphate (R08575, EC 2.2.1.2). Catalysed by transaldolase: tal2 (HEK616_15700), tal1 (HEK616_55770).
8) D-Erythrose 4-phosphate + D-Xylulose 5-phosphate <=> D-Fructose 6-phosphate + D-Glyceraldehyde 3-phosphate. D-Fructose 6-phosphate + D-Glyceraldehyde 3-phosphate <=> D-Erythrose 4-phosphate + D-Xylulose 5-phosphate (R01067, EC 2.2.1.1). Catalysed by transketolase: HEK616_15710, HEK616_45260, HEK616_45270, tktA.
9) D-Fructose 6-phosphate <=> alpha-D-Glucose 6-phosphate. alpha-D-Glucose 6-phosphate <=> D-Fructose 6-phosphate (R13199, EC 5.3.1.9). Catalysed by glucose-6-phosphate isomerase: pgi2 (HEK616_15660).
10) alpha-D-Glucose 6-phosphate <=> beta-D-Glucose 6-phosphate (R02739, EC 5.3.1.9). Catalysed by glucose-6-phosphate isomerase: pgi2.

[Glycolysis (Embden-Meyerhof pathway), glucose => pyruvate (module M00001, complete in this genome)]
1) alpha-D-Glucose => alpha-D-Glucose 6-phosphate. ATP + alpha-D-Glucose <=> ADP + alpha-D-Glucose 6-phosphate (R01786, EC 2.7.1.2). Catalysed by glucokinase: glkA (HEK616_13700), HEK616_21730, HEK616_48490, HEK616_63700. Alternatively: Polyphosphate + alpha-D-Glucose <=> Polyphosphate + alpha-D-Glucose 6-phosphate (R02189, EC 2.7.1.63). Catalysed by polyphosphate glucokinase: HEK616_59860.
2) alpha-D-Glucose 6-phosphate <=> D-Fructose 6-phosphate. Reaction R13199 (pgi2), as in step 9 of module M00004.
3) D-Fructose 6-phosphate => D-Fructose 1,6-bisphosphate. ATP + D-Fructose 6-phosphate <=> ADP + D-Fructose 1,6-bisphosphate (R00756, EC 2.7.1.11). Catalysed by ATP-dependent phosphofructokinase / diphosphate-dependent phosphofructokinase: pfkA1 (HEK616_13780), pfkA3 (HEK616_39580), pfkA2 (HEK616_56550).
4) D-Fructose 1,6-bisphosphate <=> Glycerone phosphate + D-Glyceraldehyde 3-phosphate (R01068, EC 4.1.2.13). Catalysed by fructose-bisphosphate aldolase, class II: fbaA (HEK616_46100), fba (HEK616_71810).
5) Glycerone phosphate <=> D-Glyceraldehyde 3-phosphate. D-Glyceraldehyde 3-phosphate <=> Glycerone phosphate (R01015, EC 5.3.1.1). Catalysed by triosephosphate isomerase (TIM): tpiA (HEK616_15630).
6) D-Glyceraldehyde 3-phosphate <=> 3-Phospho-D-glyceroyl phosphate. D-Glyceraldehyde 3-phosphate + Orthophosphate + NAD+ <=> 3-Phospho-D-glyceroyl phosphate + NADH + H+ (R01061, EC 1.2.1.12). Catalysed by glyceraldehyde 3-phosphate dehydrogenase (phosphorylating): gap (HEK616_15610), HEK616_35630, HEK616_37750.
7) 3-Phospho-D-glyceroyl phosphate <=> 3-Phospho-D-glycerate. ATP + 3-Phospho-D-glycerate <=> ADP + 3-Phospho-D-glyceroyl phosphate (R01512, EC 2.7.2.3). Catalysed by phosphoglycerate kinase: pgk (HEK616_15620).
8) 3-Phospho-D-glycerate <=> 2-Phospho-D-glycerate. 2-Phospho-D-glycerate <=> 3-Phospho-D-glycerate (R01518, EC 5.4.2.11). Catalysed by 2,3-bisphosphoglycerate-dependent phosphoglycerate mutase: gpmA (HEK616_64110).
9) 2-Phospho-D-glycerate <=> Phosphoenolpyruvate. 2-Phospho-D-glycerate <=> Phosphoenolpyruvate + H2O (R00658, EC 4.2.1.11). Catalysed by enolase 1/2/3: eno1 (HEK616_02600), eno2 (HEK616_81860).
10) Phosphoenolpyruvate => Pyruvate. ATP + Pyruvate <=> ADP + Phosphoenolpyruvate (R00200, EC 2.7.1.40). Catalysed by pyruvate kinase: HEK616_15010, HEK616_56580.

[Citrate cycle (TCA cycle, Krebs cycle) (module M00009, complete in this genome)]
1) Acetyl-CoA + Oxaloacetate <=> Citrate. Citrate + CoA <=> Acetyl-CoA + H2O + Oxaloacetate (R00351, EC 2.3.3.1). Catalysed by citrate synthase: HEK616_06140, HEK616_52350, HEK616_52360, HEK616_62920.
2) Citrate => Isocitrate. Citrate <=> cis-Aconitate + H2O (R01325, EC 4.2.1.3). Catalysed by aconitate hydratase: HEK616_22720, HEK616_50810. Then: Isocitrate <=> cis-Aconitate + H2O (R01900, EC 4.2.1.3). Catalysed by aconitate hydratase: HEK616_22720, HEK616_50810. Alternatively: Citrate <=> Isocitrate (R01324, EC 4.2.1.3). Catalysed by aconitate hydratase: HEK616_22720, HEK616_50810.
3) Isocitrate => 2-Oxoglutarate. Isocitrate + NADP+ <=> Oxalosuccinate + NADPH + H+ (R01899, EC 1.1.1.42). Catalysed by isocitrate dehydrogenase: HEK616_21470. Then: Oxalosuccinate <=> 2-Oxoglutarate + CO2 (R00268, EC 1.1.1.42). Catalysed by isocitrate dehydrogenase: HEK616_21470. Alternatively: Isocitrate + NADP+ <=> 2-Oxoglutarate + CO2 + NADPH + H+ (R00267, EC 1.1.1.42). Catalysed by isocitrate dehydrogenase: HEK616_21470.
4) 2-Oxoglutarate + Enzyme N6-(lipoyl)lysine => [Dihydrolipoyllysine-residue succinyltransferase] S-succinyldihydrolipoyllysine. 2-Oxoglutarate + Thiamin diphosphate <=> 3-Carboxy-1-hydroxypropyl-ThPP + CO2 (R00621, EC 1.2.4.2). Catalysed by multifunctional 2-oxoglutarate metabolism enzyme: kgd (HEK616_57710). Then: 3-Carboxy-1-hydroxypropyl-ThPP + Enzyme N6-(lipoyl)lysine <=> [Dihydrolipoyllysine-residue succinyltransferase] S-succinyldihydrolipoyllysine + Thiamin diphosphate (R03316, EC 1.2.4.2). Catalysed by multifunctional 2-oxoglutarate metabolism enzyme: kgd. Alternatively: 2-Oxoglutarate + Enzyme N6-(lipoyl)lysine <=> [Dihydrolipoyllysine-residue succinyltransferase] S-succinyldihydrolipoyllysine + CO2 (R01700, EC 1.2.4.2). Catalysed by multifunctional 2-oxoglutarate metabolism enzyme: kgd.
5) [Dihydrolipoyllysine-residue succinyltransferase] S-succinyldihydrolipoyllysine => Succinyl-CoA + Enzyme N6-(dihydrolipoyl)lysine. Succinyl-CoA + Enzyme N6-(dihydrolipoyl)lysine <=> CoA + [Dihydrolipoyllysine-residue succinyltransferase] S-succinyldihydrolipoyllysine (R02570, EC 2.3.1.61). Catalysed by multifunctional 2-oxoglutarate metabolism enzyme: kgd.
6) Enzyme N6-(dihydrolipoyl)lysine => Enzyme N6-(lipoyl)lysine. Enzyme N6-(dihydrolipoyl)lysine + NAD+ <=> Enzyme N6-(lipoyl)lysine + NADH + H+ (R07618, EC 1.8.1.4). Catalysed by dihydrolipoyl dehydrogenase: HEK616_13110, HEK616_50210.
* Alternative to steps 4-5: 2-Oxoglutarate <=> Succinyl-CoA. 2 Reduced ferredoxin + Succinyl-CoA + CO2 + 2 H+ <=> 2 Oxidized ferredoxin + 2-Oxoglutarate + CoA (R01197, EC 1.2.7.11, 1.2.7.3). Catalysed by 2-oxoglutarate/2-oxoacid ferredoxin oxidoreductase subunit alpha: HEK616_73560; 2-oxoglutarate/2-oxoacid ferredoxin oxidoreductase subunit beta: HEK616_73550.
7) Succinyl-CoA <=> Succinate. ATP + Succinate + CoA <=> ADP + Orthophosphate + Succinyl-CoA (R00405, EC 6.2.1.5). Catalysed by succinyl-CoA synthetase alpha subunit: HEK616_62280; succinyl-CoA synthetase beta subunit: sucC1 (HEK616_62290).
8) Succinate <=> Fumarate. Quinone + Succinate <=> Hydroquinone + Fumarate (R02164, EC 1.3.5.1). Catalysed by succinate dehydrogenase flavoprotein subunit: sdhA_1 (HEK616_14550), sdhA_2 (HEK616_59570), HEK616_61590; succinate dehydrogenase iron-sulfur subunit: HEK616_14540, HEK616_59580, HEK616_61600; succinate dehydrogenase cytochrome b subunit: HEK616_14560, HEK616_61570; succinate dehydrogenase membrane anchor subunit: HEK616_61580.
9) Fumarate <=> (S)-Malate. (S)-Malate <=> Fumarate + H2O (R01082, EC 4.2.1.2). Catalysed by fumarate hydratase, class I: HEK616_59960; fumarate hydratase, class II: fumC (HEK616_59970).
10) (S)-Malate <=> Oxaloacetate. (S)-Malate + NAD+ <=> Oxaloacetate + NADH + H+ (R00342, EC 1.1.1.37). Catalysed by malate dehydrogenase: mdh (HEK616_62140).

[Glycine cleavage system (module M00621, complete in this genome)]
1) Glycine + Lipoylprotein <=> [Protein]-S8-aminomethyldihydrolipoyllysine + CO2 (R03425, EC 1.4.4.2). Catalysed by glycine cleavage system P protein (glycine dehydrogenase): gcvP (HEK616_23870).
2) [Protein]-S8-aminomethyldihydrolipoyllysine + Tetrahydrofolate <=> Dihydrolipoylprotein + 5,10-Methylenetetrahydrofolate + Ammonia (R04125, EC 2.1.2.10). Catalysed by glycine cleavage system T protein (aminomethyltransferase): gcvT (HEK616_56080).
3) Dihydrolipoylprotein => Lipoylprotein. Dihydrolipoylprotein + NAD+ <=> Lipoylprotein + NADH + H+ (R03815, EC 1.8.1.4). Catalysed by dihydrolipoyl dehydrogenase: HEK616_13110, HEK616_50210.
4) From the substrate of step 2: Glycine + Tetrahydrofolate => Ammonia + 5,10-Methylenetetrahydrofolate. Glycine + Tetrahydrofolate + NAD+ <=> 5,10-Methylenetetrahydrofolate + Ammonia + CO2 + NADH + H+ (R01221, EC 1.4.1.27). Catalysed by glycine cleavage system P protein (glycine dehydrogenase): gcvP; dihydrolipoyl dehydrogenase: HEK616_13110, HEK616_50210; glycine cleavage system T protein (aminomethyltransferase): gcvT; glycine cleavage system H protein: gcvH (HEK616_56090).

[Serine biosynthesis, glycerate-3P => serine (module M00020, complete in this genome)]
1) 3-Phospho-D-glycerate => 3-Phosphonooxypyruvate. 3-Phospho-D-glycerate + NAD+ <=> 3-Phosphonooxypyruvate + NADH + H+ (R01513, EC 1.1.1.95). Catalysed by D-3-phosphoglycerate dehydrogenase / 2-oxoglutarate reductase: HEK616_44360, HEK616_55180.
2) 3-Phosphonooxypyruvate => O-Phospho-L-serine. O-Phospho-L-serine + 2-Oxoglutarate <=> 3-Phosphonooxypyruvate + L-Glutamate (R04173, EC 2.6.1.52). Catalysed by phosphoserine aminotransferase: serC (HEK616_63210).
3) O-Phospho-L-serine => L-Serine. O-Phospho-L-serine + H2O <=> L-Serine + Orthophosphate (R00582, EC 3.1.3.3). Catalysed by phosphoserine phosphatase: HEK616_16760, HEK616_69220.

[Propanoyl-CoA metabolism, propanoyl-CoA => succinyl-CoA (module M00741, complete in this genome)]
1) Propanoyl-CoA => (S)-Methylmalonyl-CoA. ATP + Propanoyl-CoA + HCO3- <=> ADP + Orthophosphate + (S)-Methylmalonyl-CoA (R01859, EC 6.4.1.3). Catalysed by acetyl-CoA/propionyl-CoA/long-chain acyl-CoA carboxylase, biotin carboxylase, biotin carboxyl carrier protein: HEK616_60970; propionyl-CoA/long-chain acyl-CoA carboxylase carboxyl transferase subunit: HEK616_60860; acyl-CoA carboxylase epsilon subunit: HEK616_60870.
2) (S)-Methylmalonyl-CoA => (R)-Methylmalonyl-CoA. (R)-Methylmalonyl-CoA <=> (S)-Methylmalonyl-CoA (R02765, EC 5.1.99.1). Catalysed by methylmalonyl-CoA/ethylmalonyl-CoA epimerase: HEK616_56880.
3) (R)-Methylmalonyl-CoA <=> Succinyl-CoA (R00833, EC 5.4.99.2). Catalysed by methylmalonyl-CoA mutase: HEK616_46290, HEK616_46300; methylmalonyl-CoA mutase, N-terminal domain: HEK616_61500.

[Phosphate acetyltransferase-acetate kinase pathway, acetyl-CoA => acetate (module M00579, complete in this genome)]
1) Acetyl-CoA <=> Acetyl phosphate. Acetyl-CoA + Orthophosphate <=> CoA + Acetyl phosphate (R00230, EC 2.3.1.8). Catalysed by phosphate acetyltransferase: pta (HEK616_56560).
2) Acetyl phosphate <=> Acetate. ATP + Acetate <=> ADP + Acetyl phosphate (R00315, EC 2.7.2.1). Catalysed by acetate kinase: ackA (HEK616_56570).

[Reductive pentose phosphate cycle (Calvin cycle) (module M00165, partly present)]
1) CO2 + D-Ribulose 1,5-bisphosphate => 3-Phospho-D-glycerate. Reaction R00024. No gene is listed for this step.
2) 3-Phospho-D-glycerate <=> 3-Phospho-D-glyceroyl phosphate. Reaction R01512 (pgk), as in step 7 of module M00001.
3) 3-Phospho-D-glyceroyl phosphate <=> D-Glyceraldehyde 3-phosphate. Reaction R01061 (gap, HEK616_35630, HEK616_37750), as in step 6 of module M00001.
4) D-Glyceraldehyde 3-phosphate <=> Glycerone phosphate. Reaction R01015 (tpiA), as in step 5 of module M00001.
5) D-Glyceraldehyde 3-phosphate + Glycerone phosphate <=> D-Fructose 1,6-bisphosphate. Reaction R01068 (fbaA, fba), as in step 4 of module M00001.
6) D-Fructose 1,6-bisphosphate => D-Fructose 6-phosphate. D-Fructose 1,6-bisphosphate + H2O <=> D-Fructose 6-phosphate + Orthophosphate (R00762, EC 3.1.3.11). Catalysed by fructose-1,6-bisphosphatase II: HEK616_59930.
7) D-Fructose 6-phosphate + D-Glyceraldehyde 3-phosphate <=> D-Erythrose 4-phosphate + D-Xylulose 5-phosphate. Reaction R01067 (HEK616_15710, HEK616_45260, HEK616_45270, tktA), as in step 8 of module M00004.
8) D-Erythrose 4-phosphate + Glycerone phosphate => Sedoheptulose 1,7-bisphosphate. Sedoheptulose 1,7-bisphosphate <=> Glycerone phosphate + D-Erythrose 4-phosphate (R01829, EC 4.1.2.13). Catalysed by fructose-bisphosphate aldolase, class II: fbaA, fba.
9) From the product of step 7: D-Erythrose 4-phosphate + D-Fructose 6-phosphate <=> Sedoheptulose 7-phosphate + D-Glyceraldehyde 3-phosphate. Reaction R08575 (tal2, tal1), as in step 7 of module M00004.
10) From the product of step 8: Sedoheptulose 1,7-bisphosphate => Sedoheptulose 7-phosphate. Reaction R01845. No gene is listed for this step.
11) Sedoheptulose 7-phosphate + D-Glyceraldehyde 3-phosphate <=> D-Ribose 5-phosphate + D-Xylulose 5-phosphate. Reaction R01641 (HEK616_15710, HEK616_45260, HEK616_45270, tktA), as in step 6 of module M00004.
12) D-Ribose 5-phosphate <=> D-Ribulose 5-phosphate. Reaction R01056 (HEK616_07660), as in step 5 of module M00004.
13) From the product of step 11: D-Xylulose 5-phosphate <=> D-Ribulose 5-phosphate. Reaction R01529 (rpe), as in step 4 of module M00004.
14) D-Ribulose 5-phosphate => D-Ribulose 1,5-bisphosphate. Reaction R01523. No gene is listed for this step.

[Reductive citrate cycle (Arnon-Buchanan cycle) (module M00173, partly present)]
1) Acetyl-CoA <=> Pyruvate. 2 Reduced ferredoxin + Acetyl-CoA + CO2 + 2 H+ <=> 2 Oxidized ferredoxin + Pyruvate + CoA (R01196, EC 1.2.7.11). Catalysed by 2-oxoglutarate/2-oxoacid ferredoxin oxidoreductase subunit alpha: HEK616_73560; 2-oxoglutarate/2-oxoacid ferredoxin oxidoreductase subunit beta: HEK616_73550.
2) Pyruvate => Phosphoenolpyruvate. ATP + Pyruvate + Orthophosphate <=> AMP + Phosphoenolpyruvate + Diphosphate (R00206, EC 2.7.9.1). Catalysed by pyruvate, orthophosphate dikinase: HEK616_09120.
3) Phosphoenolpyruvate => Oxaloacetate. Orthophosphate + Oxaloacetate <=> H2O + Phosphoenolpyruvate + CO2 (R00345, EC 4.1.1.31). Catalysed by phosphoenolpyruvate carboxylase: ppc (HEK616_02290).
4) Oxaloacetate <=> (S)-Malate. Reaction R00342 (mdh), as in step 10 of module M00009.
5) (S)-Malate <=> Fumarate. Reaction R01082 (HEK616_59960, fumC), as in step 9 of module M00009.
6) Fumarate <=> Succinate. Reaction R02164 (sdhA_1, sdhA_2, HEK616_61590, HEK616_14540, HEK616_59580, HEK616_61600, HEK616_14560, HEK616_61570, HEK616_61580), as in step 8 of module M00009.
7) Succinate <=> Succinyl-CoA. Reaction R00405 (HEK616_62280, sucC1), as in step 7 of module M00009.
8) Succinyl-CoA <=> 2-Oxoglutarate. Reaction R01197 (HEK616_73560, HEK616_73550), as in the alternative to steps 4-5 of module M00009.
9) 2-Oxoglutarate <=> Isocitrate. Reaction R00267 (HEK616_21470), as in step 3 of module M00009.
10) Isocitrate => cis-Aconitate. Reaction R01900 (HEK616_22720, HEK616_50810), as in step 2 of module M00009.
11) cis-Aconitate => Citrate. Reaction R01325 (HEK616_22720, HEK616_50810), as in step 2 of module M00009.
12) Citrate => (3S)-Citryl-CoA. Reaction R01322. No gene is listed for this step.
13) (3S)-Citryl-CoA => Oxaloacetate + Acetyl-CoA. Reaction R00354. No gene is listed for this step.

[Formaldehyde assimilation, serine pathway (module M00346, partly present)]
1) Glycine => L-Serine. 5,10-Methylenetetrahydrofolate + Glycine + H2O <=> Tetrahydrofolate + L-Serine (R00945, EC 2.1.2.1). Catalysed by glycine hydroxymethyltransferase: glyA_1 (HEK616_56100), glyA_2 (HEK616_57240), glyA_3 (HEK616_61780).
2) L-Serine => Hydroxypyruvate. Reaction R00588. No gene is listed for this step.
3) Hydroxypyruvate => D-Glycerate. Reaction R01388. No gene is listed for this step.
4) D-Glycerate => 2-Phospho-D-glycerate. Reaction R08572. No gene is listed for this step.
5) 2-Phospho-D-glycerate <=> Phosphoenolpyruvate. Reaction R00658 (eno1, eno2), as in step 9 of module M00001.
6) Phosphoenolpyruvate => Oxaloacetate. Reaction R00345 (ppc), as in step 3 of module M00173.
7) Oxaloacetate <=> (S)-Malate. Reaction R00342 (mdh), as in step 10 of module M00009.
8) (S)-Malate => L-Malyl-CoA. Reaction R01256. No gene is listed for this step.
9) L-Malyl-CoA <=> Glyoxylate. L-Malyl-CoA <=> Acetyl-CoA + Glyoxylate (R00473, EC 4.1.3.24). Catalysed by malyl-CoA/(S)-citramalyl-CoA lyase: citE_1 (HEK616_29400).
10) Glyoxylate => Glycine. Reaction R00588. No gene is listed for this step.

[Semi-phosphorylative Entner-Doudoroff pathway, gluconate => glycerate-3P (module M00308, partly present)]
1) D-Gluconic acid => 2-Dehydro-3-deoxy-D-gluconate. Reaction R01538. No gene is listed for this step.
2) 2-Dehydro-3-deoxy-D-gluconate => 2-Dehydro-3-deoxy-6-phospho-D-gluconate. ATP + 2-Dehydro-3-deoxy-D-gluconate <=> ADP + 2-Dehydro-3-deoxy-6-phospho-D-gluconate (R01541, EC 2.7.1.45). Catalysed by 2-dehydro-3-deoxygluconokinase: HEK616_11170, HEK616_60380.
3) 2-Dehydro-3-deoxy-6-phospho-D-gluconate <=> D-Glyceraldehyde 3-phosphate + Pyruvate (R05605, EC 4.1.2.14). Catalysed by 2-dehydro-3-deoxyphosphogluconate aldolase / (4S)-4-hydroxy-2-oxoglutarate aldolase: HEK616_11180, HEK616_11950, HEK616_48610.
4) D-Glyceraldehyde 3-phosphate <=> 3-Phospho-D-glyceroyl phosphate. Reaction R01061 (gap, HEK616_35630, HEK616_37750), as in step 6 of module M00001.
5) 3-Phospho-D-glyceroyl phosphate <=> 3-Phospho-D-glycerate. Reaction R01512 (pgk), as in step 7 of module M00001.

[Further reactions]
* Acetyl-CoA => Malonyl-CoA. ATP + Acetyl-CoA + HCO3- <=> ADP + Orthophosphate + Malonyl-CoA (R00742, EC 6.4.1.2). Catalysed by acetyl-CoA/propionyl-CoA/long-chain acyl-CoA carboxylase, biotin carboxylase, biotin carboxyl carrier protein: HEK616_60970.
* 3-Hydroxypropionyl-CoA => Propenoyl-CoA. 3-Hydroxypropionyl-CoA <=> Propenoyl-CoA + H2O (R03045, EC 4.2.1.17). Catalysed by 3-hydroxyacyl-CoA dehydrogenase / enoyl-CoA hydratase / 3-hydroxybutyryl-CoA epimerase: HEK616_45960.
* Propanoyl-CoA <=> L-erythro-3-Methylmalyl-CoA. Propanoyl-CoA + Glyoxylate <=> L-erythro-3-Methylmalyl-CoA (R00934, EC 4.1.3.24). Catalysed by malyl-CoA/(S)-citramalyl-CoA lyase: citE_1.
* (3S)-Citramalyl-CoA <=> Acetyl-CoA + Pyruvate (R00237, EC 4.1.3.25). Catalysed by malyl-CoA/(S)-citramalyl-CoA lyase: citE_1.
* Crotonoyl-CoA <=> (S)-3-Hydroxybutanoyl-CoA. (S)-3-Hydroxybutanoyl-CoA <=> Crotonoyl-CoA + H2O (R03026, EC 4.2.1.17). Catalysed by 3-hydroxyacyl-CoA dehydrogenase / enoyl-CoA hydratase / 3-hydroxybutyryl-CoA epimerase: HEK616_45960.
* (S)-3-Hydroxybutanoyl-CoA <=> Acetoacetyl-CoA. (S)-3-Hydroxybutanoyl-CoA + NAD+ <=> Acetoacetyl-CoA + NADH + H+ (R01975, EC 1.1.1.35). Catalysed by 3-hydroxyacyl-CoA dehydrogenase / enoyl-CoA hydratase / 3-hydroxybutyryl-CoA epimerase: HEK616_45960.
* Acetoacetyl-CoA <=> Acetyl-CoA. 2 Acetyl-CoA <=> CoA + Acetoacetyl-CoA (R00238, EC 2.3.1.9). Catalysed by acetyl-CoA C-acetyltransferase: HEK616_02770, HEK616_11600, atoB_1 (HEK616_23270), atoB_2 (HEK616_31210), HEK616_45970, HEK616_56870.
* (2S)-Ethylmalonyl-CoA <=> (2R)-Ethylmalonyl-CoA (R09979, EC 5.1.99.1). Catalysed by methylmalonyl-CoA/ethylmalonyl-CoA epimerase: HEK616_56880.
* (2R)-Ethylmalonyl-CoA <=> (2S)-Methylsuccinyl-CoA (R09292, EC 5.4.99.63). Catalysed by ethylmalonyl-CoA mutase: HEK616_47030.
* Hydrogen peroxide => Oxygen. 2 Hydrogen peroxide <=> Oxygen + 2 H2O (R00009, EC 1.11.1.6). Catalysed by catalase: HEK616_26700, katA_1 (HEK616_48930), katA_2 (HEK616_58500).
* (S)-Malate <=> Pyruvate. (S)-Malate + NAD+ <=> Pyruvate + CO2 + NADH + H+ (R00214, EC 1.1.1.38). Catalysed by malate dehydrogenase (oxaloacetate-decarboxylating): HEK616_04230, HEK616_57860.
* Acetate => Acetyl-CoA. ATP + Acetate + CoA <=> AMP + Diphosphate + Acetyl-CoA (R00235, EC 6.2.1.1). Catalysed by acetyl-CoA synthetase: acsA_1 (HEK616_66940), acsA_2 (HEK616_79290).
* 10-Formyltetrahydrofolate => 5,10-Methenyltetrahydrofolate. 5,10-Methenyltetrahydrofolate + H2O <=> 10-Formyltetrahydrofolate + H+ (R01655, EC 3.5.4.9). Catalysed by methylenetetrahydrofolate dehydrogenase (NADP+) / methenyltetrahydrofolate cyclohydrolase: folD_1 (HEK616_25410), folD_2 (HEK616_62200).
* 5,10-Methenyltetrahydrofolate => 5,10-Methylenetetrahydrofolate. 5,10-Methylenetetrahydrofolate + NADP+ <=> 5,10-Methenyltetrahydrofolate + NADPH (R01220, EC 1.5.1.5). Catalysed by methylenetetrahydrofolate dehydrogenase (NADP+) / methenyltetrahydrofolate cyclohydrolase: folD_1, folD_2.
* 5,10-Methylenetetrahydrofolate => 5-Methyltetrahydrofolate. 5-Methyltetrahydrofolate + NAD+ <=> 5,10-Methylenetetrahydrofolate + NADH + H+ (R07168, EC 1.5.1.54). Catalysed by methylenetetrahydrofolate reductase (NADH): HEK616_13930.
* 3-Oxopropanoate => Acetyl-CoA. 3-Oxopropanoate + CoA + NAD+ <=> Acetyl-CoA + CO2 + NADH + H+ (R00705, EC 1.2.1.18, 1.2.1.27). Catalysed by malonate-semialdehyde dehydrogenase (acetylating) / methylmalonate-semialdehyde dehydrogenase: HEK616_06290.
* 3-Oxopropanoate => Acetyl-CoA. 3-Oxopropanoate + CoA + NADP+ <=> Acetyl-CoA + CO2 + NADPH + H+ (R00706, EC 1.2.1.18). Catalysed by malonate-semialdehyde dehydrogenase (acetylating) / methylmalonate-semialdehyde dehydrogenase: HEK616_06290.
* O-Acetyl-L-serine + Hydrogen sulfide => L-Cysteine. O-Acetyl-L-serine + Hydrogen sulfide <=> L-Cysteine + Acetate (R00897, EC 2.5.1.47). Catalysed by cysteine synthase: HEK616_21980.
* D-Ribose 5-phosphate <=> 5-Phospho-alpha-D-ribose 1-diphosphate. ATP + D-Ribose 5-phosphate <=> AMP + 5-Phospho-alpha-D-ribose 1-diphosphate (R01049, EC 2.7.6.1). Catalysed by ribose-phosphate pyrophosphokinase: prs (HEK616_02330).
* (S)-Malate <=> Acetyl-CoA + Glyoxylate. (S)-Malate + CoA <=> Acetyl-CoA + H2O + Glyoxylate (R00472, EC 2.3.3.9). Catalysed by malate synthase: aceB (HEK616_48780).
* Pyruvate => Acetyl-CoA. Pyruvate + CoA + NAD+ <=> Acetyl-CoA + CO2 + NADH + H+ (R00209, EC 1.2.1.104). Catalysed by pyruvate dehydrogenase E1 component: HEK616_11040, HEK616_13080; dihydrolipoyl dehydrogenase: HEK616_13110, HEK616_50210; pyruvate dehydrogenase E2 component (dihydrolipoyllysine-residue acetyltransferase): HEK616_13100.
* Crotonoyl-CoA => Butanoyl-CoA. Butanoyl-CoA + NADP+ <=> Crotonoyl-CoA + NADPH + H+ (R09738, EC 1.3.1.86). Catalysed by crotonyl-CoA reductase: HEK616_47020, HEK616_51550.
* (S)-3-Hydroxybutanoyl-CoA <=> Acetoacetyl-CoA. (S)-3-Hydroxybutanoyl-CoA + NADP+ <=> Acetoacetyl-CoA + NADPH + H+ (R01976, EC 1.1.1.157). Catalysed by 3-hydroxybutyryl-CoA dehydrogenase: HEK616_19680, HEK616_46990, HEK616_57020, HEK616_70170.
* 2-Oxoglutarate => Succinyl-CoA. 2-Oxoglutarate + CoA + NAD+ <=> Succinyl-CoA + CO2 + NADH + H+ (R08549, EC 1.2.1.105). Catalysed by dihydrolipoyl dehydrogenase: HEK616_13110, HEK616_50210; multifunctional 2-oxoglutarate metabolism enzyme: kgd.
* alpha-D-Glucose 6-phosphate <=> beta-D-Fructose 6-phosphate (R02740, EC 5.3.1.9). Catalysed by glucose-6-phosphate isomerase: pgi2.
* L-Serine => Ammonia + Pyruvate. L-Serine <=> Pyruvate + Ammonia (R00220, EC 4.3.1.17, 4.3.1.19). Catalysed by L-serine dehydratase: sdaA (HEK616_56120); threonine dehydratase: HEK616_33470, HEK616_60580.
* Formate => CO2. Formate + NAD+ <=> H+ + CO2 + NADH (R00519, EC 1.17.1.9). Catalysed by formate dehydrogenase major subunit: HEK616_42440; formate dehydrogenase iron-sulfur subunit: HEK616_42450; formate dehydrogenase subunit gamma: fdoI (HEK616_18590).
* D-Gluconic acid => 6-Phospho-D-gluconate. ATP + D-Gluconic acid <=> ADP + 6-Phospho-D-gluconate (R01737, EC 2.7.1.12). Catalysed by gluconokinase: HEK616_61470.
* Formaldehyde => Formate. S-(Hydroxymethyl)glutathione + NAD+ <=> S-Formylglutathione + NADH + H+ (R06983, EC 1.1.1.284). Catalysed by S-(hydroxymethyl)glutathione dehydrogenase / alcohol dehydrogenase: HEK616_11880, HEK616_18120.
* Links beta-D-Glucose and D-Glucono-1,5-lactone. beta-D-Glucose + NAD+ <=> D-Glucono-1,5-lactone + NADH + H+ (R01520, EC 1.1.1.47). Catalysed by glucose 1-dehydrogenase: HEK616_22220.
* D-Glucono-1,5-lactone => D-Gluconic acid. D-Glucono-1,5-lactone + H2O <=> D-Gluconic acid (R01519, EC 3.1.1.17). Catalysed by gluconolactonase: HEK616_76830.
* Links beta-D-Glucose and D-Glucono-1,5-lactone. beta-D-Glucose + NADP+ <=> D-Glucono-1,5-lactone + NADPH + H+ (R01521, EC 1.1.1.47). Catalysed by glucose 1-dehydrogenase: HEK616_22220.

[Modules complete in this genome]
* Serine biosynthesis, glycerate-3P => serine (M00020)
* Citrate cycle, first carbon oxidation, oxaloacetate => 2-oxoglutarate (M00010)
* Citrate cycle, second carbon oxidation, 2-oxoglutarate => oxaloacetate (M00011)
* Glycolysis, core module involving three-carbon compounds (M00002)
* Pentose phosphate pathway (Pentose phosphate cycle) (M00004)
* PRPP biosynthesis, ribose-5P => PRPP (M00005)
* Pentose phosphate pathway, oxidative phase, glucose-6P => ribulose-5P (M00006)
* Glycolysis (Embden-Meyerhof pathway), glucose => pyruvate (M00001)
* Pentose phosphate pathway, non-oxidative phase, fructose-6P => ribose-5P (M00007)
* Citrate cycle (TCA cycle, Krebs cycle) (M00009)
* Propanoyl-CoA metabolism, propanoyl-CoA => succinyl-CoA (M00741)
* Glycine cleavage system (M00621)
* Phosphate acetyltransferase-acetate kinase pathway, acetyl-CoA => acetate (M00579)
* CAM (Crassulacean acid metabolism), dark (M00168)
* Pyruvate oxidation, pyruvate => acetyl-CoA (M00307)
